Alanine, aspartate and glutamate metabolism - Bacillus subtilis subsp. subtilis JH642
KEGG pathway bsul00250
Organism: Bacillus subtilis subsp. subtilis JH642 (Prokaryotes > Bacteria > Bacilli > Bacillus)
Genes are placed on KEGG's reference pathway by orthology. The organism may not use every step.
Class: Metabolism > Amino acid metabolism

[GABA (gamma-Aminobutyrate) shunt (module M00027, partly present)]
1. L-Glutamate => 4-Aminobutanoate. Reaction R00261. No gene is listed for this step.
2. 4-Aminobutanoate <=> Succinate semialdehyde. 4-Aminobutanoate + 2-Oxoglutarate <=> Succinate semialdehyde + L-Glutamate (R01648, EC 2.6.1.19). Catalysed by 4-aminobutyrate aminotransferase / (S)-3-amino-2-methylpropionate transaminase / 5-aminovalerate transaminase: gabT (BSUA_00441).
3. Succinate semialdehyde => Succinate. Succinate semialdehyde + NAD+ + H2O <=> Succinate + NADH + H+ (R00713, EC 1.2.1.16). Catalysed by succinate-semialdehyde dehydrogenase / glutarate-semialdehyde dehydrogenase: gabD (BSUA_00442). Alternatively: Succinate semialdehyde + NADP+ + H2O <=> Succinate + NADPH + H+ (R00714, EC 1.2.1.16, 1.2.1.79). Catalysed by succinate-semialdehyde dehydrogenase / glutarate-semialdehyde dehydrogenase: gabD.

[Further reactions]
L-Glutamate <=> Ammonia + 2-Oxoglutarate. L-Glutamate + NAD+ + H2O <=> 2-Oxoglutarate + Ammonia + NADH + H+ (R00243, EC 1.4.1.2). Catalysed by glutamate dehydrogenase: gudB (BSUA_02465), rocG (BSUA_04015).
L-Glutamate <=> Ammonia + 2-Oxoglutarate. L-Glutamate + NADP+ + H2O <=> 2-Oxoglutarate + Ammonia + NADPH + H+ (R00248, EC 1.4.1.13). Catalysed by glutamate synthase (NADPH) large chain: gltA (BSUA_01984); glutamate synthase (NADPH) small chain: gltB (BSUA_01983).
L-Glutamine + 2-Oxoglutarate => L-Glutamate. 2 L-Glutamate + NADP+ <=> L-Glutamine + 2-Oxoglutarate + NADPH + H+ (R00114, EC 1.4.1.13). Catalysed by glutamate synthase (NADPH) large chain: gltA; glutamate synthase (NADPH) small chain: gltB.
L-Glutamate => L-Glutamine. ATP + L-Glutamate + Ammonia <=> ADP + Orthophosphate + L-Glutamine (R00253, EC 6.3.1.2). Catalysed by glutamine synthetase: glnA (BSUA_01877).
L-Glutamine => Ammonia + L-Glutamate. L-Glutamine + H2O <=> L-Glutamate + Ammonia (R00256, EC 3.5.1.2, 6.3.5.5). Catalysed by glutaminase: glsA (BSUA_00291), glsB (BSUA_01612); carbamoyl-phosphate synthase large subunit: carB (BSUA_01223), pyrAB (BSUA_01682); carbamoyl-phosphate synthase small subunit: carA (BSUA_01222), pyrAA (BSUA_01681); phosphoribosylformylglycinamidine synthase subunit PurQ / glutaminase: purQ (BSUA_00716).
L-Glutamine => Carbamoyl phosphate. 2 ATP + L-Glutamine + HCO3- + H2O <=> 2 ADP + Orthophosphate + L-Glutamate + Carbamoyl phosphate (R00575, EC 6.3.5.5). Catalysed by carbamoyl-phosphate synthase large subunit: carB, pyrAB; carbamoyl-phosphate synthase small subunit: carA, pyrAA.
2-Oxoglutaramate => 2-Oxoglutarate. 2-Oxoglutaramate + H2O <=> 2-Oxoglutarate + Ammonia (R00269, EC 3.5.1.3). Catalysed by omega-amidase: mtnU (BSUA_01477).
L-Glutamine => D-Glucosamine 6-phosphate. L-Glutamine + D-Fructose 6-phosphate <=> L-Glutamate + D-Glucosamine 6-phosphate (R00768, EC 2.6.1.16). Catalysed by glutamine---fructose-6-phosphate transaminase (isomerizing): glmS (BSUA_00227).
L-Glutamine => 5-Phosphoribosylamine. 5-Phosphoribosylamine + Diphosphate + L-Glutamate <=> L-Glutamine + 5-Phospho-alpha-D-ribose 1-diphosphate + H2O (R01072, EC 2.4.2.14). Catalysed by amidophosphoribosyltransferase: purF (BSUA_00718).
(S)-1-Pyrroline-5-carboxylate <=> L-Glutamate. (S)-1-Pyrroline-5-carboxylate + NAD+ + 2 H2O <=> L-Glutamate + NADH + H+ (R00707, EC 1.2.1.88). Catalysed by 1-pyrroline-5-carboxylate dehydrogenase: putC (BSUA_00370), rocA (BSUA_04014).
(S)-1-Pyrroline-5-carboxylate <=> L-Glutamate. (S)-1-Pyrroline-5-carboxylate + NADP+ + 2 H2O <=> L-Glutamate + NADPH + H+ (R00708, EC 1.2.1.88). Catalysed by 1-pyrroline-5-carboxylate dehydrogenase: putC, rocA.
Pyruvate => L-Alanine. L-Alanine + NAD+ + H2O <=> Pyruvate + Ammonia + NADH + H+ (R00396, EC 1.4.1.1). Catalysed by alanine dehydrogenase: ald (BSUA_03411).
2-Oxosuccinamate => Oxaloacetate. 2-Oxosuccinamate + H2O <=> Oxaloacetate + Ammonia (R00348, EC 3.5.1.3). Catalysed by omega-amidase: mtnU.
L-Aspartate <=> Oxaloacetate. L-Aspartate + 2-Oxoglutarate <=> Oxaloacetate + L-Glutamate (R00355, EC 2.6.1.1). Catalysed by aspartate aminotransferase: aspB (BSUA_02404); aspartate aminotransferase: yhdR (BSUA_01052).
L-Aspartate => Oxaloacetate. L-Aspartate + H2O + Oxygen <=> Oxaloacetate + Ammonia + Hydrogen peroxide (R00357, EC 1.4.3.16, 1.4.3.2). Catalysed by L-aspartate oxidase: nadB (BSUA_02973); L-amino-acid oxidase: yobN (BSUA_02048).
L-Asparagine => L-Aspartate. L-Asparagine + H2O <=> L-Aspartate + Ammonia (R00485, EC 3.5.1.1). Catalysed by L-asparaginase: ansZ (BSUA_00318), ansA (BSUA_02530).
L-Aspartate => Fumarate. L-Aspartate <=> Fumarate + Ammonia (R00490, EC 4.3.1.1). Catalysed by aspartate ammonia-lyase: ansB (BSUA_02529).
L-Aspartate <=> L-Asparagine. ATP + L-Aspartate + L-Glutamine + H2O <=> AMP + Diphosphate + L-Asparagine + L-Glutamate (R00578, EC 6.3.5.4). Catalysed by asparagine synthase (glutamine-hydrolysing): asnO (BSUA_01176), asnB (BSUA_03244), asnH (BSUA_04234).
L-Aspartate => N6-(1,2-Dicarboxyethyl)-AMP. GTP + IMP + L-Aspartate <=> GDP + Orthophosphate + N6-(1,2-Dicarboxyethyl)-AMP (R01135, EC 6.3.4.4). Catalysed by adenylosuccinate synthase: purA (BSUA_04293).
N6-(1,2-Dicarboxyethyl)-AMP => Fumarate. N6-(1,2-Dicarboxyethyl)-AMP <=> Fumarate + AMP (R01083, EC 4.3.2.2). Catalysed by adenylosuccinate lyase: purB (BSUA_00713).
L-Aspartate => N-Carbamoyl-L-aspartate. Carbamoyl phosphate + L-Aspartate <=> Orthophosphate + N-Carbamoyl-L-aspartate (R01397, EC 2.1.3.2). Catalysed by aspartate carbamoyltransferase catalytic subunit: pyrB (BSUA_01679).
L-Aspartate => N-(L-Arginino)succinate. ATP + L-Citrulline + L-Aspartate <=> AMP + Diphosphate + N-(L-Arginino)succinate (R01954, EC 6.3.4.5). Catalysed by argininosuccinate synthase: argG (BSUA_03135).
N-(L-Arginino)succinate => Fumarate. N-(L-Arginino)succinate <=> Fumarate + L-Arginine (R01086, EC 4.3.2.1). Catalysed by argininosuccinate lyase: argH (BSUA_03134).
